iEcun (maureencarey/paradigm): Membrane Lipid Metabolism
Organism: an organism or community that the file does not name
11 reactions.
The model file names no subsystems; reactions are grouped by the subsystem or pathway that their identifiers have in BiGG, VMH, KEGG or MetaCyc, so a group may be only a fragment of its pathway.

- 3-Oxooctadecanoyl-CoA + CoA → Acetyl-CoA + Palmitoyl-CoA (n-C16:0CoA) in the cytoplasm. Acetyl-CoA acyltransferase (hexadecanoyl-CoA), (r), no gene assigned. Rhea 35281, 35280; MetaNetX MNXR95204.
- Acetyl-CoA + Butanoyl-CoA → 3-Oxohexanoyl-CoA + CoA in the cytoplasm. Acetyl-CoA C-acyltransferase (butanoyl-CoA) (r) (EC 2.3.1.16, 2.3.1.9), no gene assigned. Rhea 31111, 31113; KEGG R01177; MetaNetX MNXR95196.
- Acetyl-CoA + Hexanoyl-CoA (n-C6:0CoA) → 3-Oxooctanoyl-CoA + CoA in the cytoplasm. Acetyl-CoA C-acyltransferase (hexanoyl-CoA) (r) (EC 2.3.1.9), no gene assigned. MetaNetX MNXR95197.
- Acetyl-CoA + Propanoyl-CoA → 3-Ocopentanoyl-CoA + CoA in the cytoplasm. Acetyl-CoA C-acyltransferase (3-oxovaleryl-CoA), no gene assigned. MetaNetX MNXR105195.
- 2 Acetyl-CoA → Acetoacetyl-CoA + CoA in the cytoplasm. Acetyl-CoA C-acetyltransferase (EC 2.3.1.9), no gene assigned. Rhea 21036, 21037; KEGG R00238; MetaNetX MNXR95194.
- Acetoacetyl-CoA + CoA → 2 Acetyl-CoA in the cytoplasm. 3-ketoacyl-CoA thiolase (EC 2.3.1.9), no gene assigned. Rhea 21036, 21037; KEGG R00238; MetaNetX MNXR95194.
- Acetyl-CoA + Octanoyl-CoA (n-C8:0CoA) → 3-Oxodecanoyl-CoA + CoA in the cytoplasm. Acetyl-CoA C-acyltransferase (octanoyl-CoA) (r) (EC 2.3.1.16, 2.3.1.9), no gene assigned. Rhea 31088, 31089; KEGG R03778; MetaNetX MNXR95198.
- Acetyl-CoA + Decanoyl-CoA (n-C10:0CoA) → 3-Oxododecanoyl-CoA + CoA in the cytoplasm. Acetyl-CoA C-acyltransferase (decanoyl-CoA) (r) (EC 2.3.1.9), no gene assigned. MetaNetX MNXR95199.
- Acetyl-CoA + Dodecanoyl-CoA (n-C12:0CoA) → 3-Oxotetradecanoyl-CoA + CoA in the cytoplasm. Acetyl-CoA C-acyltransferase (dodecanoyl-CoA) (r) (EC 2.3.1.16, 2.3.1.9), no gene assigned. Rhea 31092, 31094; KEGG R03858; MetaNetX MNXR95201.
- Acetyl-CoA + Tetradecanoyl-CoA (n-C14:0CoA) → 3-Oxohexadecanoyl-CoA + CoA in the cytoplasm. Acetyl-CoA C-acyltransferase (tetradecanoyl-CoA) (r) (EC 2.3.1.16, 2.3.1.155, 2.3.1.9), no gene assigned. Rhea 18163, 18161; KEGG R03991; MetaNetX MNXR95203.
- Acetyl-CoA + ATP + Bicarbonate → ADP + H+ + Malonyl CoA + Phosphate in the cytoplasm. Acetyl-CoA carboxylase (EC 6.4.1.2), no gene assigned. Rhea 11311, 11308; KEGG R00742; MetaNetX MNXR95219.